One subsystem of 16bestgem Ectocarpus sp7, a genome-scale metabolic model of Ectocarpus: 4 reactions and 25 genes.

1. alpha-D-Glucose 1-phosphate 1,6-phosphomutase
   α-D-glucopyranose 1-phosphate <=> D-glucopyranose 6-phosphate  (cytosol)
   Genes: (Ec_06_005460_1) or (Ec_01_006380_3 and Ec_01_006380_1) or (Ec_10_005030_1) or (Ec_16_004100_1) or (Ec_19_004310_1) or (Ec_17_001480_1)

2. RXN-761
   ADP-α-D-glucose + D-glucopyranose 6-phosphate => α,α-trehalose 6-phosphate + ADP + H+  (cytosol)
   Genes: (Ec_19_005250_1) or (Ec_24_004390_3 and Ec_24_004390_1) or (Ec_08_005270_1) or (Ec_20_003980_1 and Ec_20_003980_2) or (Ec_20_003980_1) or (Ec_00_011170_1) or (Ec_06_003140_1)

3. Trehalose-6-phosphate phosphohydrolase
   α,α-trehalose 6-phosphate + H2O => α,α-trehalose + phosphate  (cytosol)
   Genes: (Ec_06_003140_1) or (Ec_24_004390_3 and Ec_24_004390_1) or (Ec_06_001530_1) or (Ec_19_005250_1) or (Ec_20_003980_1 and Ec_20_003980_2) or (Ec_08_005270_1) or (Ec_05_002680_1) or (Ec_22_003320_1) or (Ec_19_005250_1 and Ec_22_003320_1) or (Ec_14_006040_1 and Ec_21_005120_1 and Ec_21_005120_2) or (Ec_00_011170_1) or (Ec_24_004390_1) or (Ec_20_003980_1) or (Ec_24_004390_3) or (Ec_11_002530_1) or (Ec_11_002540_1) or (Ec_11_002540_3)

4. RXN-18777
   a (1→4)-α-D-glucan => a GlgE-glycogen  (cytosol)
   Genes: Ec_16_003070_1

Subsystem: glycogen biosynthesis III (from alpha-maltose 1-phosphate)